Butirosin and neomycin biosynthesis in Sulfolobus islandicus (strain M.14.25 / Kamchatka #1)
Subsystem of Path2Models BMID000000141535, a genome-scale metabolic model of Sulfolobus islandicus (strain M.14.25 / Kamchatka #1). It holds 1 reaction and 1 gene.
The model assigns no subsystems; reactions are grouped by the KEGG pathway of their KEGG reaction, so a group may be only a fragment of its pathway. Arrows are two-way because the pipeline did not curate directions.

- 2 H(+) + NADH(2-) + flavin mononucleotide <-> FMNH2 + NAD(+) in the intracellular. FMNH2:NAD+ oxidoreductase (EC 1.5.1.-, 1.5.1.29, 1.5.1.39, 1.5.1.41, 1.5.1.42), encoded by MetaCyc_GI7C_738_MONOMER.